# alpha-Linolenic acid metabolism - Undibacterium sp. YM2
KEGG pathway uny00592
Organism: Undibacterium sp. YM2 (Prokaryotes > Bacteria > Betaproteobacteria > Undibacterium)
Genes are placed on KEGG's reference pathway by orthology. The organism may not use every step.
Only part of this genome's gene assignments is listed here.
Class: Metabolism > Lipid metabolism

Reactions:
  Phosphatidylcholine => (9Z,12Z,15Z)-Octadecatrienoic acid. Phosphatidylcholine + H2O <=> 1-Acyl-sn-glycero-3-phosphocholine + (9Z,12Z,15Z)-Octadecatrienoic acid (R07859, EC 3.1.1.4). Catalysed by phospholipase A1/A2: pldA (UNDYM_1038).
  Phosphatidylcholine => (9Z,12Z,15Z)-Octadecatrienoic acid. Phosphatidylcholine + H2O <=> 2-Acyl-sn-glycero-3-phosphocholine + (9Z,12Z,15Z)-Octadecatrienoic acid (R07860, EC 3.1.1.32). Catalysed by phospholipase A1/A2: pldA.
